SRR9274610.asm1 (Gibbons-Lab/2021_microbiome_course_data): Nucleotides
Organism: an organism or community that the file does not name
7 reactions and 7 genes.
The model file names no subsystems; reactions are grouped by the subsystem or pathway that their identifiers have in BiGG, VMH, KEGG or MetaCyc, so a group may be only a fragment of its pathway.

reaction | equation | compartment | EC | gene rule | PMID
Adenylate kinase (d form) | DAMP + DATP <=> 2 DADP | cytosol | - | k141_177_68 | -
3'-Phospho-5'-adenylyl sulfate 3'-phosphohydrolase | H2O + 3'-Phosphoadenylyl sulfate => Adenosine 5'-phosphosulfate + Phosphate | cytosol | 3.1.3.7 | k141_155_26 | -
Adenylate kinase | CMP + CTP <=> 2 CDP | cytosol | - | k141_177_68 | -
Adenylate kinase | CTP + DCMP <=> CDP + DCDP | cytosol | - | k141_177_68 | -
Nucleoside-diphosphatase (dUDP) | DUDP + H2O => DUMP + H+ + Phosphate | cytosol | 3.6.1.23 | k141_104_254 | -
Nucleoside-diphosphate kinase (ATP dIDP) | ATP + DIDP; 2'-deoxyinosine-5'-diphosphate(3-) <=> ADP + DITP(4-) | cytosol | 2.7.4.6 | k141_177_68 or k141_36_9 | -
Sulfate adenylyltransferase | ATP + H+ + Sulfate => Adenosine 5'-phosphosulfate + Diphosphate | cytosol | 2.7.7.4 | k141_155_24 or (k141_155_22 and k141_155_23) | -

Genes: k141_177_68, k141_155_26, k141_104_254, k141_36_9, k141_155_24, k141_155_22, k141_155_23